One subsystem of MAGs_co_1157 (ParkinsonLab/ChickenGIT_modeling), a genome-scale metabolic model of an organism or community that the file does not name: 6 reactions and 3 genes.

1. 4-hydroxybenzaldehyde:NAD+ oxidoreductase, EC 1.2.1.28
   H2O + NAD + p-Hydroxybenzaldehyde <=> 2 H+ + NADH + 4-Hydroxybenzoate  (cytosol)
   Genes: MAGs_co_1157_fna1_36873_38270 or MAGs_co_1157_fna6_9760_11157

2. Benzaldehyde:NAD+ oxidoreductase, EC 1.2.1.29
   H2O + NAD + Benzaldehyde <=> 2 H+ + NADH + Benzoate  (cytosol)
   Genes: MAGs_co_1157_fna1_36873_38270 or MAGs_co_1157_fna6_9766_11169

3. p-Methylbenzaldehyde:NADP+ oxidoreductase, EC 1.2.1.28
   H2O + NADP + p-Tolualdehyde <=> 2 H+ + NADPH + Toluate  (cytosol)
   Genes: MAGs_co_1157_fna1_36873_38270 or MAGs_co_1157_fna6_9760_11157

4. rxn03934, EC 1.2.1.28
   H2O + NADP + o-Tolualdehyde <=> 2 H+ + NADPH + o-Toluate  (cytosol)
   Genes: MAGs_co_1157_fna1_36873_38270 or MAGs_co_1157_fna6_9760_11157

5. rxn03935, EC 1.2.1.28
   H2O + NADP + m-Tolualdehyde <=> 2 H+ + NADPH + m-toluate  (cytosol)
   Genes: MAGs_co_1157_fna1_36873_38270 or MAGs_co_1157_fna6_9760_11157

6. 3-hydroxybenzaldehyde:NAD+ oxidoreductase, EC 1.2.1.28
   H2O + NAD + 3-Hydroxybenzaldehyde <=> 2 H+ + NADH + 3-Hydroxybenzoate  (cytosol)
   Genes: MAGs_co_1157_fna1_36873_38270 or MAGs_co_1157_fna6_9760_11157

Genes: MAGs_co_1157_fna1_36873_38270, MAGs_co_1157_fna6_9760_11157, MAGs_co_1157_fna6_9766_11169

Subsystem: mandelate degradation I